Transport in Pseudomonas aeruginosa
Subsystem of Pseudomonas_aeruginosa_SPT18_SEED_model (liaochen1988/Source_code_for_Pseudomonas_Metabolomics_Paper), a genome-scale metabolic model of Pseudomonas aeruginosa. It holds 105 reactions and 140 genes.
The model file names no subsystems; reactions are grouped by the subsystem or pathway that their identifiers have in BiGG, VMH, KEGG or MetaCyc, so a group may be only a fragment of its pathway.

1. Transport of dicarboxylates extracellular (rxn05561_c0), EC 2.A.56.-.-
   H+ [extracellular_0] + Fumarate [extracellular_0] ⇌ H+ [cytosol_0] + Fumarate [cytosol_0]
   Genes: (fig|287.6646.peg.6164 or fig|287.6646.peg.4884) or fig|287.6646.peg.132

2. Urea transport via facilitate diffusion (rxn05667_c0)
   Urea [extracellular_0] ⇌ Urea [cytosol_0]
   Genes: fig|287.6646.peg.4246 or fig|287.6646.peg.1728

3. hydrogenase (ubiquinone-8: 2 protons) (rxn10118_c0), EC 1.18.99.1
   2 H+ [cytosol_0] + H2 [cytosol_0] + Ubiquinone-8 [cytosol_0] → 2 H+ [extracellular_0] + Ubiquinol-8 [cytosol_0]
   Genes: fig|287.6646.peg.1116 and unknown genes

4. Transport of succinate extracellular (rxn05654_c0), EC 2.A.56.-.-
   Succinate [extracellular_0] + H+ [extracellular_0] ⇌ Succinate [cytosol_0] + H+ [cytosol_0]
   Genes: (fig|287.6646.peg.4884 or fig|287.6646.peg.6164) or fig|287.6646.peg.132

5. L-methionine R-oxide transport via ABC system (rxn05614_c0)
   H2O [cytosol_0] + ATP [cytosol_0] + L-methionine R-oxide [extracellular_0] → ADP [cytosol_0] + Phosphate [cytosol_0] + H+ [cytosol_0] + L-methionine R-oxide [cytosol_0]
   Genes: unknown gene and (fig|287.6646.peg.6548 or fig|287.6646.peg.3195) and (fig|287.6646.peg.1114 or fig|287.6646.peg.3197 or fig|287.6646.peg.6549)

6. Lead (Pb+2) ABC transporter (rxn10344_c0)
   H2O [cytosol_0] + ATP [cytosol_0] + Pb [cytosol_0] → ADP [cytosol_0] + Phosphate [cytosol_0] + H+ [cytosol_0] + Pb [extracellular_0]
   Genes: fig|287.6646.peg.2359 or fig|287.6646.peg.1392 or fig|287.6646.peg.2380 or fig|287.6646.peg.1127 or fig|287.6646.peg.2351

7. glycine transport in/out via proton symport (rxn05582_c0), EC 2.A.3.1.-
   Glycine [extracellular_0] + H+ [extracellular_0] ⇌ Glycine [cytosol_0] + H+ [cytosol_0]
   Genes: fig|287.6646.peg.243

8. phosphate ABC transporter permease protein (rxn11268_c0)
   PPi [cytosol_0] + H+ [cytosol_0] → PPi [extracellular_0] + H+ [extracellular_0]
   Genes: fig|287.6646.peg.6208 or (fig|287.6646.peg.515 or fig|287.6646.peg.5161)

9. salicin transport via PEP:Pyr PTS (rxn05647_c0)
   Phosphoenolpyruvate [cytosol_0] + Salicin [extracellular_0] ⇌ Pyruvate [cytosol_0] + Salicin-6P [cytosol_0]
   Genes: unknown genes and (fig|287.6646.peg.1526 or fig|287.6646.peg.1318) and unknown genes

10. D-glucosamine transport via PEP:Pyr PTS (rxn05569_c0)
   Phosphoenolpyruvate [cytosol_0] + GLUM [extracellular_0] ⇌ Pyruvate [cytosol_0] + D-Glucosamine phosphate [cytosol_0]
   Genes: unknown gene and (fig|287.6646.peg.1318 or fig|287.6646.peg.1526)

11. D-fructose transport via PEP:Pyr PTS (rxn05560_c0)
   Phosphoenolpyruvate [cytosol_0] + D-Fructose [extracellular_0] ⇌ Pyruvate [cytosol_0] + D-fructose-1-phosphate [cytosol_0]
   Genes: fig|287.6646.peg.1526 and (fig|287.6646.peg.1318 or fig|287.6646.peg.1526) and fig|287.6646.peg.1528 and unknown gene and fig|287.6646.peg.1528

12. mannitol transport via PEP:Pyr PTS (rxn05617_c0)
   Phosphoenolpyruvate [cytosol_0] + D-Mannitol [extracellular_0] ⇌ Pyruvate [cytosol_0] + D-mannitol-1-phosphate [cytosol_0]
   Genes: unknown genes and (fig|287.6646.peg.1318 or fig|287.6646.peg.1526) and unknown gene

13. maltose transport via PEP:Pyr PTS (rxn05607_c0)
   Phosphoenolpyruvate [cytosol_0] + Maltose [extracellular_0] ⇌ Pyruvate [cytosol_0] + maltose-6-phosphate [cytosol_0]
   Genes: (fig|287.6646.peg.1526 or fig|287.6646.peg.1318) and unknown genes

14. sucrose transport via PEP:Pyr PTS (rxn05655_c0)
   Phosphoenolpyruvate [cytosol_0] + Sucrose [extracellular_0] ⇌ Pyruvate [cytosol_0] + 6-Phosphosucrose [cytosol_0]
   Genes: unknown gene and (fig|287.6646.peg.1318 or fig|287.6646.peg.1526) and unknown genes

15. Galactitol transport via PEP:Pyr PTS (rxn05567_c0)
   Phosphoenolpyruvate [cytosol_0] + Dulcose [extracellular_0] ⇌ Pyruvate [cytosol_0] + Galactitol 1-phosphate [cytosol_0]
   Genes: unknown gene and (fig|287.6646.peg.1526 or fig|287.6646.peg.1318) and unknown genes

16. N-Acetyl-D-glucosamine transport via PEP:Pyr PTS (rxn05485_c0)
   Phosphoenolpyruvate [cytosol_0] + N-Acetyl-D-glucosamine [extracellular_0] ⇌ Pyruvate [cytosol_0] + N-Acetyl-D-glucosamine 6-phosphate [cytosol_0]
   Genes: fig|287.6646.peg.1317 and fig|287.6646.peg.1317 and (fig|287.6646.peg.1526 or fig|287.6646.peg.1318) and unknown gene

17. arbutin transport via PEP:Pyr PTS (rxn05501_c0)
   Phosphoenolpyruvate [cytosol_0] + Ursin [extracellular_0] ⇌ Pyruvate [cytosol_0] + Arbutin-6P [cytosol_0]
   Genes: unknown genes and (fig|287.6646.peg.1318 or fig|287.6646.peg.1526)

18. D-sorbitol transport via PEP:Pyr PTS (rxn10184_c0)
   Phosphoenolpyruvate [cytosol_0] + Sorbitol [extracellular_0] ⇌ Pyruvate [cytosol_0] + Sorbitol 6-phosphate [cytosol_0]
   Genes: (fig|287.6646.peg.1318 or fig|287.6646.peg.1526) and unknown genes

19. D-mannose transport via PEP:Pyr PTS (rxn05610_c0)
   Phosphoenolpyruvate [cytosol_0] + D-Mannose [extracellular_0] ⇌ Pyruvate [cytosol_0] + D-mannose-6-phosphate [cytosol_0]
   Genes: unknown genes and (fig|287.6646.peg.1526 or fig|287.6646.peg.1318) and unknown genes

20. D glucose transport via PEP Pyr PTS (rxn05226_c0)
   D-Glucose [extracellular_0] + Phosphoenolpyruvate [cytosol_0] ⇌ Pyruvate [cytosol_0] + D-glucose-6-phosphate [cytosol_0]
   Genes: unknown gene and (fig|287.6646.peg.1526 or fig|287.6646.peg.1318) and unknown genes

21. trehalose transport via PEP:Pyr PTS (rxn02005_c0)
   Phosphoenolpyruvate [cytosol_0] + TRHL [extracellular_0] ⇌ Pyruvate [cytosol_0] + Trehalose 6-phosphate [cytosol_0]
   Genes: unknown gene and (fig|287.6646.peg.1526 or fig|287.6646.peg.1318) and unknown genes

22. Cadmium translocating P type ATPase (rxn05516_c0), EC 3.6.3.3, 3.6.3.46, 3.A.3.-.-
   H2O [cytosol_0] + ATP [cytosol_0] + Cd2+ [cytosol_0] → ADP [cytosol_0] + Phosphate [cytosol_0] + H+ [cytosol_0] + Cd2+ [extracellular_0]
   Genes: fig|287.6646.peg.2359 or fig|287.6646.peg.1392 or fig|287.6646.peg.2380 or fig|287.6646.peg.1127 or fig|287.6646.peg.2351

23. Cob(1)alamin transport via ABC system (rxn10147_c0), EC 3.6.3.33
   H2O [cytosol_0] + ATP [cytosol_0] + Cbl [extracellular_0] → ADP [cytosol_0] + Phosphate [cytosol_0] + H+ [cytosol_0] + Cbl [cytosol_0]
   Genes: unknown genes and (fig|287.6646.peg.498 or fig|287.6646.peg.4477)

24. H2Ot5 (rxn05319_c0)
   H2O [cytosol_0] → H2O [extracellular_0]
   Genes: unknown gene

25. Naglutamate symport (rxn05298_c0)
   L-Glutamate [extracellular_0] + Na+ [extracellular_0] ⇌ L-Glutamate [cytosol_0] + Na+ [cytosol_0]
   Genes: fig|287.6646.peg.1928

26. Glucose dehydrogenase (ubiquinone-8 as acceptor) (rxn10116_c0)
   H2O [cytosol_0] + D-Glucose [cytosol_0] + Ubiquinone-8 [extracellular_0] → H+ [cytosol_0] + GLCN [cytosol_0] + Ubiquinol-8 [extracellular_0]
   Genes: fig|287.6646.peg.4645 or fig|287.6646.peg.3259

27. glycerol-3-phosphate transport in via proton symport (rxn05578_c0)
   H+ [extracellular_0] + Glycerol-3-phosphate [extracellular_0] ⇌ H+ [cytosol_0] + Glycerol-3-phosphate [cytosol_0]
   Genes: fig|287.6646.peg.6237 or fig|287.6646.peg.4168

28. NAD(P) transhydrogenase (rxn10125_c0), EC 1.6.1.1
   NADH [cytosol_0] + NADP [cytosol_0] + 2 H+ [extracellular_0] ⇌ NAD [cytosol_0] + NADPH [cytosol_0] + 2 H+ [cytosol_0]
   Genes: (unknown gene and fig|287.6646.peg.216) or fig|287.6646.peg.2155

29. transport of (r)-3-hydroxybutanoate [extraorganism-cytosol](passive) (rxn12405_c0)
   (R)-3-Hydroxybutanoate [extracellular_0] ⇌ (R)-3-Hydroxybutanoate [cytosol_0]
   Genes: fig|287.6646.peg.3610

30. Ammonia transport via diffusion (rxn05466_c0)
   NH3 [extracellular_0] ⇌ NH3 [cytosol_0]
   Genes: fig|287.6646.peg.2106 or fig|287.6646.peg.6294

31. arginine/ornithine antiporter (rxn10131_c0)
   L-Arginine [extracellular_0] + Ornithine [cytosol_0] ⇌ L-Arginine [cytosol_0] + Ornithine [extracellular_0]
   Genes: fig|287.6646.peg.6168

32. ARGt2 (rxn05303_c0)
   L-Arginine [extracellular_0] + H+ [extracellular_0] ⇌ L-Arginine [cytosol_0] + H+ [cytosol_0]
   Genes: fig|287.6646.peg.5899

33. hexanesulfonate transport via ABC system (rxn05585_c0)
   H2O [cytosol_0] + ATP [cytosol_0] + hexanesulfonate [extracellular_0] → ADP [cytosol_0] + Phosphate [cytosol_0] + H+ [cytosol_0] + hexanesulfonate [cytosol_0]
   Genes: (fig|287.6646.peg.2747 or fig|287.6646.peg.2744 or fig|287.6646.peg.203 or fig|287.6646.peg.2748) and (fig|287.6646.peg.1640 or fig|287.6646.peg.201) and unknown gene

34. transport of malonate [extraorganism-cytosol](secondary symport) (rxn12432_c0)
   Malonate [extracellular_0] + Na+ [extracellular_0] ⇌ Malonate [cytosol_0] + Na+ [cytosol_0]
   Genes: fig|287.6646.peg.237 and fig|287.6646.peg.236

35. NMN permease (rxn10181_c0)
   Nicotinamide ribonucleotide [extracellular_0] ⇌ Nicotinamide ribonucleotide [cytosol_0]
   Genes: fig|287.6646.peg.3659

36. Proline specific permease (rxn05564_c0)
   H+ [extracellular_0] + GABA [extracellular_0] ⇌ H+ [cytosol_0] + GABA [cytosol_0]
   Genes: fig|287.6646.peg.143

37. nonpolar amino acid transporting ATPase (rxn05219_c0), EC 3.6.3.22
   H2O [cytosol_0] + ATP [cytosol_0] + L-Methionine [extracellular_0] → ADP [cytosol_0] + Phosphate [cytosol_0] + L-Methionine [cytosol_0] + H+ [cytosol_0]
   Genes: (fig|287.6646.peg.1114 or fig|287.6646.peg.3197 or fig|287.6646.peg.6549) and unknown gene and (fig|287.6646.peg.6548 or fig|287.6646.peg.3195)

38. cytochrome oxidase bo3 (ubiquinol-8: 2.5 protons) (rxn10113_c0)
   0.5 O2 [cytosol_0] + 2.5 H+ [cytosol_0] + Ubiquinol-8 [cytosol_0] → H2O [cytosol_0] + 2.5 H+ [extracellular_0] + Ubiquinone-8 [cytosol_0]
   Genes: fig|287.6646.peg.4429 or fig|287.6646.peg.4427 or fig|287.6646.peg.4426 or fig|287.6646.peg.4428 or (fig|287.6646.peg.1117 and fig|287.6646.peg.1116) or unknown genes and fig|287.6646.peg.4153 and unknown genes and fig|287.6646.peg.5305 and unknown genes

39. zinc transport via ABC system (rxn05150_c0), EC 3.A.1.15.-, 7.2.2.s
   H2O [cytosol_0] + ATP [cytosol_0] + Zn2+ [extracellular_0] → ADP [cytosol_0] + Phosphate [cytosol_0] + Zn2+ [cytosol_0] + H+ [cytosol_0]
   Genes: fig|287.6646.peg.6544 and unknown genes

40. Hexadecanoate transport via proton symport (rxn10162_c0)
   H+ [extracellular_0] + Palmitate [extracellular_0] ⇌ H+ [cytosol_0] + Palmitate [cytosol_0]
   Genes: fig|287.6646.peg.4460 or fig|287.6646.peg.5471 or fig|287.6646.peg.3964

41. ATP phosphohydrolase polar amino acid importing (rxn05164_c0), EC 3.6.3.21
   H2O [cytosol_0] + ATP [cytosol_0] + L-Histidine [extracellular_0] → ADP [cytosol_0] + Phosphate [cytosol_0] + H+ [cytosol_0] + L-Histidine [cytosol_0]
   Genes: fig|287.6646.peg.2229 or fig|287.6646.peg.2227 or fig|287.6646.peg.2228

42. ethanesulfonate transport via ABC system (rxn05552_c0)
   H2O [cytosol_0] + ATP [cytosol_0] + ethanesulfonate [extracellular_0] → ADP [cytosol_0] + Phosphate [cytosol_0] + H+ [cytosol_0] + ethanesulfonate [cytosol_0]
   Genes: (fig|287.6646.peg.2748 or fig|287.6646.peg.2747 or fig|287.6646.peg.203 or fig|287.6646.peg.2744) and unknown gene and (fig|287.6646.peg.1640 or fig|287.6646.peg.201)

43. ATP phosphohydrolase taurine importing (rxn05172_c0), EC 3.6.3.36, 3.A.1.17.-
   H2O [cytosol_0] + ATP [cytosol_0] + Taurine [extracellular_0] → ADP [cytosol_0] + Phosphate [cytosol_0] + H+ [cytosol_0] + Taurine [cytosol_0]
   Genes: (fig|287.6646.peg.2747 or fig|287.6646.peg.203 or fig|287.6646.peg.2744 or fig|287.6646.peg.2748) and unknown gene and (fig|287.6646.peg.201 or fig|287.6646.peg.1640)

44. D serine transport via proton symport (rxn05649_c0), EC 2.A.3.1.-
   H+ [extracellular_0] + D-Serine [extracellular_0] ⇌ H+ [cytosol_0] + D-Serine [cytosol_0]
   Genes: fig|287.6646.peg.243

45. spermidine transport via ABC system (rxn05175_c0), EC 3.6.3.31
   H2O [cytosol_0] + ATP [cytosol_0] + Spermidine [extracellular_0] → ADP [cytosol_0] + Phosphate [cytosol_0] + H+ [cytosol_0] + Spermidine [cytosol_0]
   Genes: unknown genes and fig|287.6646.peg.350 and unknown gene and fig|287.6646.peg.348 and fig|287.6646.peg.349 and unknown gene

46. SERt2 (rxn05307_c0), EC 2.A.42.-.-
   L-Serine [extracellular_0] + H+ [extracellular_0] ⇌ L-Serine [cytosol_0] + H+ [cytosol_0]
   Genes: fig|287.6646.peg.243

47. D methionine transport via ABC system (rxn05183_c0), EC 7.4.2.j
   H2O [cytosol_0] + ATP [cytosol_0] + D-Methionine [extracellular_0] → ADP [cytosol_0] + Phosphate [cytosol_0] + H+ [cytosol_0] + D-Methionine [cytosol_0]
   Genes: unknown gene and (fig|287.6646.peg.3195 or fig|287.6646.peg.6548) and (fig|287.6646.peg.6549 or fig|287.6646.peg.3197 or fig|287.6646.peg.1114)

48. formate dehydrogenase (quinone-8: 2 protons) (rxn10114_c0), EC 1.2.2.1
   Formate [cytosol_0] + 3 H+ [cytosol_0] + Ubiquinone-8 [cytosol_0] → CO2 [cytosol_0] + 2 H+ [extracellular_0] + Ubiquinol-8 [cytosol_0]
   Genes: unknown gene and fig|287.6646.peg.5720 and unknown gene and fig|287.6646.peg.5719 and unknown genes and fig|287.6646.peg.5721

49. L-alanine transport in via proton symport (rxn05496_c0)
   L-Alanine [extracellular_0] + H+ [extracellular_0] ⇌ L-Alanine [cytosol_0] + H+ [cytosol_0]
   Genes: fig|287.6646.peg.3300 or fig|287.6646.peg.3299

50. putrescine transport via ABC system (rxn05163_c0), EC 3.6.3.31
   H2O [cytosol_0] + ATP [cytosol_0] + Putrescine [extracellular_0] → ADP [cytosol_0] + Phosphate [cytosol_0] + H+ [cytosol_0] + Putrescine [cytosol_0]
   Genes: unknown gene and fig|287.6646.peg.349 and fig|287.6646.peg.348 and unknown genes and fig|287.6646.peg.350

51. Xanthine ion-coupled transport (rxn05202_c0), EC 2.A.40.-.-
   H+ [extracellular_0] + XAN [extracellular_0] ⇌ H+ [cytosol_0] + XAN [cytosol_0]
   Genes: fig|287.6646.peg.182

52. NADH dehydrogenase (ubiquinone-8 & 3.5 protons) (rxn10122_c0), EC 1.6.5.3
   NADH [cytosol_0] + 4.5 H+ [cytosol_0] + Ubiquinone-8 [cytosol_0] ⇌ NAD [cytosol_0] + 3.5 H+ [extracellular_0] + Ubiquinol-8 [cytosol_0]
   Genes: fig|287.6646.peg.2695 and fig|287.6646.peg.2694 and fig|287.6646.peg.2697 and fig|287.6646.peg.2700 and fig|287.6646.peg.2705 and (fig|287.6646.peg.3738 or fig|287.6646.peg.2706) and (fig|287.6646.peg.2702 or fig|287.6646.peg.2701) and fig|287.6646.peg.2698 and fig|287.6646.peg.2699 and fig|287.6646.peg.2703 and fig|287.6646.peg.2704 and fig|287.6646.peg.2696 and fig|287.6646.peg.2704 and fig|287.6646.peg.2693

53. allantoin transport in via proton symport (rxn05682_c0)
   H+ [extracellular_0] + Allantoin [extracellular_0] ⇌ H+ [cytosol_0] + Allantoin [cytosol_0]
   Genes: fig|287.6646.peg.509

54. D alanine transport via proton symport (rxn05494_c0), EC 2.A.3.1.-
   H+ [extracellular_0] + D-Alanine [extracellular_0] ⇌ H+ [cytosol_0] + D-Alanine [cytosol_0]
   Genes: fig|287.6646.peg.243 or (fig|287.6646.peg.3299 or fig|287.6646.peg.3300) or (unknown gene and fig|287.6646.peg.243)

55. cytosine transport in via proton symport (rxn05527_c0)
   H+ [extracellular_0] + Cytosine [extracellular_0] ⇌ H+ [cytosol_0] + Cytosine [cytosol_0]
   Genes: (unknown gene and fig|287.6646.peg.502) or fig|287.6646.peg.509

56. K importing ATPase (rxn10168_c0), EC 3.6.3.10, 3.6.3.12, 7.2.2.d
   H2O [cytosol_0] + ATP [cytosol_0] + K+ [extracellular_0] → ADP [cytosol_0] + Phosphate [cytosol_0] + H+ [cytosol_0] + K+ [cytosol_0]
   Genes: fig|287.6646.peg.4100 or fig|287.6646.peg.4101 or fig|287.6646.peg.4099

57. Thiamine transporter (rxn09657_c0)
   H+ [extracellular_0] + Thiamin [extracellular_0] ⇌ H+ [cytosol_0] + Thiamin [cytosol_0]
   Genes: fig|287.6646.peg.509

58. L-lactate reversible transport via proton symport (rxn05602_c0)
   H+ [extracellular_0] + L-Lactate [extracellular_0] ⇌ H+ [cytosol_0] + L-Lactate [cytosol_0]
   Genes: fig|287.6646.peg.5678

59. Isethionate transport via ABC system (rxn05594_c0)
   H2O [cytosol_0] + ATP [cytosol_0] + Isethionate [extracellular_0] → ADP [cytosol_0] + Phosphate [cytosol_0] + H+ [cytosol_0] + Isethionate [cytosol_0]
   Genes: (fig|287.6646.peg.203 or fig|287.6646.peg.2747 or fig|287.6646.peg.2744 or fig|287.6646.peg.2748) and (fig|287.6646.peg.1640 or fig|287.6646.peg.201) and unknown gene

60. butanesulfonate transport via ABC system (rxn05512_c0)
   H2O [cytosol_0] + ATP [cytosol_0] + butanesulfonate [extracellular_0] → ADP [cytosol_0] + Phosphate [cytosol_0] + H+ [cytosol_0] + butanesulfonate [cytosol_0]
   Genes: (fig|287.6646.peg.2748 or fig|287.6646.peg.2744 or fig|287.6646.peg.2747 or fig|287.6646.peg.203) and unknown gene and (fig|287.6646.peg.1640 or fig|287.6646.peg.201)

61. Inorganic phosphate transporter (rxn05312_c0), EC 2.A.20.-.-
   Phosphate [cytosol_0] + H+ [cytosol_0] → Phosphate [extracellular_0] + H+ [extracellular_0]
   Genes: fig|287.6646.peg.6208 or (fig|287.6646.peg.5161 or fig|287.6646.peg.515)

62. L-tryptophan transport in via proton symport (rxn05663_c0), EC 2.A.3.1.-
   L-Tryptophan [extracellular_0] + H+ [extracellular_0] ⇌ L-Tryptophan [cytosol_0] + H+ [cytosol_0]
   Genes: fig|287.6646.peg.6474 or (fig|287.6646.peg.4903 or fig|287.6646.peg.2146)

63. sulfate transporting ATPase (rxn05153_c0), EC 3.6.3.25
   H2O [cytosol_0] + ATP [cytosol_0] + Sulfate [extracellular_0] → ADP [cytosol_0] + Phosphate [cytosol_0] + Sulfate [cytosol_0] + H+ [cytosol_0]
   Genes: fig|287.6646.peg.328 and fig|287.6646.peg.326 and fig|287.6646.peg.329 and fig|287.6646.peg.327

64. sulfate transport in via proton symport (rxn05651_c0), EC 2.A.53.-.-
   Sulfate [extracellular_0] + H+ [extracellular_0] ⇌ Sulfate [cytosol_0] + H+ [cytosol_0]
   Genes: fig|287.6646.peg.29 or fig|287.6646.peg.2964 or fig|287.6646.peg.2784

65. ATP phosphohydrolase ferric ion transporting (rxn05195_c0), EC 3.6.3.30, 7.2.2.e
   H2O [cytosol_0] + ATP [cytosol_0] + fe3 [extracellular_0] → ADP [cytosol_0] + Phosphate [cytosol_0] + H+ [cytosol_0] + fe3 [cytosol_0]
   Genes: unknown gene

66. Proton sodium antiport (rxn05209_c0)
   H+ [cytosol_0] + Na+ [extracellular_0] ⇌ H+ [extracellular_0] + Na+ [cytosol_0]
   Genes: fig|287.6646.peg.1340 or (fig|287.6646.peg.2798 or fig|287.6646.peg.2785) or fig|287.6646.peg.1422 or (fig|287.6646.peg.1422 and unknown gene)

67. Nitrate reductase (Menaquinol-8) (rxn10121_c0)
   2 H+ [cytosol_0] + Nitrate [cytosol_0] + Menaquinol 8 [cytosol_0] ⇌ H2O [cytosol_0] + 2 H+ [extracellular_0] + Nitrite [cytosol_0] + Menaquinone 8 [cytosol_0]
   Genes: fig|287.6646.peg.3946 or (fig|287.6646.peg.1176 and fig|287.6646.peg.1178 and fig|287.6646.peg.1177 and fig|287.6646.peg.1175)

68. Tetradecanoate transport via proton symport (rxn10163_c0)
   H+ [extracellular_0] + Myristic acid [extracellular_0] ⇌ H+ [cytosol_0] + Myristic acid [cytosol_0]
   Genes: fig|287.6646.peg.4460 or fig|287.6646.peg.5471 or fig|287.6646.peg.3964

69. manganese transport in via proton symport (rxn05618_c0), EC 2.A.55.-.-
   Mn2+ [extracellular_0] + H+ [extracellular_0] → Mn2+ [cytosol_0] + H+ [cytosol_0]
   Genes: fig|287.6646.peg.4963 or fig|287.6646.peg.5207

70. cobalt transport in/out via permease (no H+) (rxn10474_c0)
   Co2+ [cytosol_0] ⇌ Co2+ [extracellular_0]
   Genes: fig|287.6646.peg.3748 or fig|287.6646.peg.3954 or fig|287.6646.peg.6273

71. Nitrate reductase (Ubiquinol-8) (rxn10120_c0), EC 1.7.99.4
   2 H+ [cytosol_0] + Nitrate [cytosol_0] + Ubiquinol-8 [cytosol_0] → H2O [cytosol_0] + 2 H+ [extracellular_0] + Nitrite [cytosol_0] + Ubiquinone-8 [cytosol_0]
   Genes: (fig|287.6646.peg.1176 and fig|287.6646.peg.1177 and fig|287.6646.peg.1178 and fig|287.6646.peg.1175) or (unknown gene and fig|287.6646.peg.4577 and fig|287.6646.peg.4578 and unknown gene)

72. L-methionine S-oxide transport via ABC system (rxn05613_c0)
   H2O [cytosol_0] + ATP [cytosol_0] + L-Methionine S-oxide [extracellular_0] → ADP [cytosol_0] + Phosphate [cytosol_0] + H+ [cytosol_0] + L-Methionine S-oxide [cytosol_0]
   Genes: (fig|287.6646.peg.6548 or fig|287.6646.peg.3195) and unknown gene and (fig|287.6646.peg.1114 or fig|287.6646.peg.3197 or fig|287.6646.peg.6549)

73. Mercury (Hg+2) ABC transporter (rxn10343_c0)
   H2O [cytosol_0] + ATP [cytosol_0] + Hg2+ [cytosol_0] → ADP [cytosol_0] + Phosphate [cytosol_0] + H+ [cytosol_0] + Hg2+ [extracellular_0]
   Genes: fig|287.6646.peg.1392 or fig|287.6646.peg.2380 or fig|287.6646.peg.1127 or fig|287.6646.peg.2351 or fig|287.6646.peg.2359

74. ethanolamine transport in/out via proton symport (rxn05551_c0), EC 2.A.3.5.-
   H+ [extracellular_0] + Aminoethanol [extracellular_0] ⇌ H+ [cytosol_0] + Aminoethanol [cytosol_0]
   Genes: fig|287.6646.peg.1010

75. cysteate transport via ABC system (rxn05599_c0)
   H2O [cytosol_0] + ATP [cytosol_0] + L-Cysteate [extracellular_0] → ADP [cytosol_0] + Phosphate [cytosol_0] + H+ [cytosol_0] + L-Cysteate [cytosol_0]
   Genes: (fig|287.6646.peg.2748 or fig|287.6646.peg.2744 or fig|287.6646.peg.2747 or fig|287.6646.peg.203) and unknown gene and (fig|287.6646.peg.201 or fig|287.6646.peg.1640)

76. phosphate transport inout via three Na symporter (rxn05313_c0), EC 2.A.58.-.-
   Phosphate [extracellular_0] + 3 Na+ [extracellular_0] ⇌ Phosphate [cytosol_0] + 3 Na+ [cytosol_0]
   Genes: fig|287.6646.peg.5732 or fig|287.6646.peg.6517

77. MOPS transport via ABC system (rxn05620_c0)
   H2O [cytosol_0] + ATP [cytosol_0] + MOPS [extracellular_0] → ADP [cytosol_0] + Phosphate [cytosol_0] + H+ [cytosol_0] + MOPS [cytosol_0]
   Genes: (fig|287.6646.peg.203 or fig|287.6646.peg.2747 or fig|287.6646.peg.2744 or fig|287.6646.peg.2748) and (fig|287.6646.peg.1640 or fig|287.6646.peg.201) and unknown gene

78. cytochrome oxidase bd (menaquinol-8: 2 protons) (rxn10806_c0)
   0.5 O2 [cytosol_0] + 2 H+ [cytosol_0] + Menaquinol 8 [cytosol_0] → H2O [cytosol_0] + 2 H+ [extracellular_0] + Menaquinone 8 [cytosol_0]
   Genes: fig|287.6646.peg.4429 or fig|287.6646.peg.1116 or fig|287.6646.peg.5305 or fig|287.6646.peg.4427 or fig|287.6646.peg.1117 or fig|287.6646.peg.4153 or fig|287.6646.peg.4426 or fig|287.6646.peg.4428

79. Hypoxanthine ion-coupled transport (rxn05201_c0)
   H+ [extracellular_0] + HYXN [extracellular_0] ⇌ H+ [cytosol_0] + HYXN [cytosol_0]
   Genes: fig|287.6646.peg.4222 or fig|287.6646.peg.5625

80. sulfoacetate transport via ABC system (rxn05656_c0)
   H2O [cytosol_0] + ATP [cytosol_0] + Sulfoacetate [extracellular_0] → ADP [cytosol_0] + Phosphate [cytosol_0] + H+ [cytosol_0] + Sulfoacetate [cytosol_0]
   Genes: unknown gene and (fig|287.6646.peg.1640 or fig|287.6646.peg.201) and (fig|287.6646.peg.2748 or fig|287.6646.peg.2744 or fig|287.6646.peg.2747 or fig|287.6646.peg.203)

81. cytochrome-c oxidase (H+/e- = 2) (rxn10043_c0), EC 1.9.3.1
   0.5 O2 [cytosol_0] + 6 H+ [cytosol_0] + 2 Cytochrome c2+ [cytosol_0] ⇌ H2O [cytosol_0] + 4 H+ [extracellular_0] + 2 Cytochrome c3+ [cytosol_0]
   Genes: unknown gene and fig|287.6646.peg.119 and fig|287.6646.peg.118 and fig|287.6646.peg.121

82. thiosulfate transport via ABC system (rxn05176_c0), EC 3.6.3.25, 7.3.2.d
   H2O [cytosol_0] + ATP [cytosol_0] + H2S2O3 [extracellular_0] → ADP [cytosol_0] + Phosphate [cytosol_0] + H+ [cytosol_0] + H2S2O3 [cytosol_0]
   Genes: fig|287.6646.peg.329 or fig|287.6646.peg.326

83. TYRt6 (rxn05301_c0), EC 2.A.3.1.-
   H+ [extracellular_0] + L-Tyrosine [extracellular_0] ⇌ H+ [cytosol_0] + L-Tyrosine [cytosol_0]
   Genes: fig|287.6646.peg.2146 or fig|287.6646.peg.4903

84. O2 transport via diffusion (rxn05468_c0)
   O2 [extracellular_0] ⇌ O2 [cytosol_0]
   Genes: unknown gene

85. choline transport via proton symport (rxn09692_c0)
   H+ [extracellular_0] + Choline [extracellular_0] ⇌ H+ [cytosol_0] + Choline [cytosol_0]
   Genes: fig|287.6646.peg.6413 or fig|287.6646.peg.1112

86. methanesulfonate transport via ABC system (rxn05621_c0)
   H2O [cytosol_0] + ATP [cytosol_0] + methanesulfonate [extracellular_0] → ADP [cytosol_0] + Phosphate [cytosol_0] + H+ [cytosol_0] + methanesulfonate [cytosol_0]
   Genes: (fig|287.6646.peg.1640 or fig|287.6646.peg.201) and unknown gene and (fig|287.6646.peg.2747 or fig|287.6646.peg.2744 or fig|287.6646.peg.203 or fig|287.6646.peg.2748)

87. Uracil permease (rxn05197_c0), EC 2.A.40.-.-
   H+ [extracellular_0] + Uracil [extracellular_0] ⇌ H+ [cytosol_0] + Uracil [cytosol_0]
   Genes: fig|287.6646.peg.509 or fig|287.6646.peg.5539

88. Octadecanoate transport via proton symport (rxn10161_c0)
   H+ [extracellular_0] + ocdca [extracellular_0] ⇌ H+ [cytosol_0] + ocdca [cytosol_0]
   Genes: fig|287.6646.peg.4460 or fig|287.6646.peg.5471 or fig|287.6646.peg.3964

89. Potassium uptake (rxn05206_c0), EC 1.A.1.-.-
   K+ [extracellular_0] ⇌ K+ [cytosol_0]
   Genes: fig|287.6646.peg.4337 or fig|287.6646.peg.6062

90. PHEt6 (rxn05306_c0), EC 2.A.3.1.-
   L-Phenylalanine [extracellular_0] + H+ [extracellular_0] ⇌ L-Phenylalanine [cytosol_0] + H+ [cytosol_0]
   Genes: unknown gene and (fig|287.6646.peg.2146 or fig|287.6646.peg.4903)

91. Maltose permease MAL31 (rxn05605_c0), EC 2.A.56.-.-
   H+ [extracellular_0] + L-Malate [extracellular_0] ⇌ H+ [cytosol_0] + L-Malate [cytosol_0]
   Genes: fig|287.6646.peg.132

92. CO2 transporter via diffusion (rxn05467_c0)
   CO2 [extracellular_0] ⇌ CO2 [cytosol_0]
   Genes: unknown gene

93. calcium transport in/out via proton antiporter (rxn05514_c0), EC 2.A.19.-.-
   Ca2+ [extracellular_0] + H+ [cytosol_0] → H+ [extracellular_0] + Ca2+ [cytosol_0]
   Genes: unknown gene

94. transport of 4-hydroxybenzyl alcohol [extraorganism-cytosol](passive) (rxn12376_c0)
   4-Hydroxy-benzylalcohol [cytosol_0] → 4-Hydroxy-benzylalcohol [extracellular_0]
   Genes: unknown gene

95. chlorideion transport out via diffusion (rxn10473_c0)
   Cl- [extracellular_0] → Cl- [cytosol_0]
   Genes: unknown gene

96. NaProline L symporter (rxn05221_c0)
   L-Proline [extracellular_0] + Na+ [extracellular_0] ⇌ L-Proline [cytosol_0] + Na+ [cytosol_0]
   Genes: fig|287.6646.peg.4991

97. EX_pro_L_e (rxn10945_c0)
   L-Proline [cytosol_0] ⇌ L-Proline [extracellular_0]
   Genes: fig|287.6646.peg.6408

98. L-proline transport in via proton symport (rxn05638_c0)
   H+ [extracellular_0] + L-Proline [extracellular_0] ⇌ H+ [cytosol_0] + L-Proline [cytosol_0]
   Genes: fig|287.6646.peg.6408

99. Lysine/Cadaverine antiporter (rxn10148_c0)
   L-Lysine [extracellular_0] + H+ [extracellular_0] + Cadaverine [cytosol_0] ⇌ L-Lysine [cytosol_0] + H+ [cytosol_0] + Cadaverine [extracellular_0]
   Genes: fig|287.6646.peg.3809

100. L-lysine reversible transport via proton symport (rxn09674_c0)
   L-Lysine [extracellular_0] + H+ [extracellular_0] ⇌ L-Lysine [cytosol_0] + H+ [cytosol_0]
   Genes: fig|287.6646.peg.5518

101. L lysine transport out via proton antiport reversible (rxn05305_c0)
   L-Lysine [cytosol_0] + H+ [extracellular_0] ⇌ L-Lysine [extracellular_0] + H+ [cytosol_0]
   Genes: fig|287.6646.peg.1417 or fig|287.6646.peg.882 or fig|287.6646.peg.2628 or fig|287.6646.peg.2237

102. Copper transport via ABC system (rxn10481_c0)
   H2O [cytosol_0] + ATP [cytosol_0] + Cu2+ [extracellular_0] → ADP [cytosol_0] + Phosphate [cytosol_0] + Cu2+ [cytosol_0] + H+ [cytosol_0]
   Genes: fig|287.6646.peg.2359 or fig|287.6646.peg.4191 or fig|287.6646.peg.2351 or fig|287.6646.peg.1127 or fig|287.6646.peg.2380 or fig|287.6646.peg.1392

103. Copper transporting ATPase (rxn05528_c0), EC 3.6.3.-, 3.6.3.4, 3.A.3.-.-
   H2O [cytosol_0] + ATP [cytosol_0] + Cu2+ [cytosol_0] → ADP [cytosol_0] + Phosphate [cytosol_0] + Cu2+ [extracellular_0] + H+ [cytosol_0]
   Genes: fig|287.6646.peg.2359 or fig|287.6646.peg.1392 or fig|287.6646.peg.2380 or fig|287.6646.peg.1127 or fig|287.6646.peg.4191 or fig|287.6646.peg.2351

104. Mg2 importing ATPase (rxn10571_c0), EC 3.6.3.2, 7.2.2.m
   H2O [cytosol_0] + ATP [cytosol_0] + Mg [extracellular_0] → ADP [cytosol_0] + Phosphate [cytosol_0] + H+ [cytosol_0] + Mg [cytosol_0]
   Genes: unknown gene

105. magnesium transport in/out via permease (no H+) (rxn05616_c0), EC 1.A.35.-.-
   Mg [cytosol_0] ⇌ Mg [extracellular_0]
   Genes: fig|287.6646.peg.3748 or fig|287.6646.peg.3954 or fig|287.6646.peg.6273